Vitamin B2 metabolism in Homo sapiens
Subsystem of Results_IEM_Recon3DStar (opencobra/COBRA.papers), a genome-scale metabolic model of Homo sapiens. It holds 9 reactions and 10 genes.

1. FAD Diphosphatase, EC 6.2.1.3
   H2O + FAD → 2 H+ + FMN + AMP  (cytosol)
   Genes: ENPP1 or ENPP3
   Evidence: PMID 15292367

2. Acid Phosphatase (FMN), EC 3.1.3.2
   H2O + FMN → Phosphate + Riboflavin  (cytosol)
   Genes: ACP1 or ACP1 or ACP1 or ACP3 or ACP6 or ACP5
   Evidence: PMID 8522318
   Note: INVALID ECO TERM: IFH

3. Riboflavin Kinase
   ATP + Riboflavin → H+ + ADP + FMN  (cytosol)
   Genes: RFK

4. FMN Adenylyltransferase
   H+ + ATP + FMN → Diphosphate + FAD  (cytosol)
   Genes: FLAD1 or FLAD1

5. RE3347C, EC 3.1.4.4
   H+ + NADH + FAD → NAD+ + FADH2  (cytosol)
   Evidence: PMID 3135804

6. FAD Diphosphatase
   H2O + FAD → 2 H+ + AMP + FMN C17H19N4O9P  (d)
   Genes: ENPP1
   Evidence: PMID 6806320, 19880533
   Note: production of bilirubin-di-glucuronide in the enterocyte. It is then released into the lumen.

7. Ferroxidase
   O2 + 4 H+ + 4 Fe2+ → 2 H2O + 4 Iron (Fe3+)  (cytosol)
   Genes: HEPH

8. 5-Nucleotidase (dTMP)
   H2O + NMN → Phosphate + N Ribosylnicotinamide C11H15N2O5  (cytosol)

9. FADH2:NADP+ Oxidoreductase, EC 3.6.3.44, 3.6.3.1
   H+ + NADPH + FAD → NADP+ + FADH2  (cytosol)
   Genes: BLVRB
   Evidence: PMID 9070263, 11355874, 25947375
   Note: Authors suggested that the abnormal organic aciduria occurred as a result of primary glutaryl-CoA dehydrogenase deficiency, conversion of some glutaryl-CoA to glutaconyl-CoA by, for example, fatty acyl-CoA dehydrogenase (and hence inhibition of the latter towards their more normal substrates), hydration of glutaconyl-CoA to 3-OH-glutaryl-CoA by enoyl-CoA hydratase, and hence, deacylcation of the accumulated CoA esters.